One subsystem of Path2Models BMID000000141732, a genome-scale metabolic model of Pasteurella multocida (strain HN06): 25 reactions and 15 genes.
The model assigns no subsystems; reactions are grouped by the KEGG pathway of their KEGG reaction, so a group may be only a fragment of its pathway. Arrows are two-way because the pipeline did not curate directions.

1. ATP:L-aspartate 4-phosphotransferase, EC 2.7.2.4
   ATP + L-aspartate(1-) <=> 4-phosphonato-L-aspartic acid(2-) + ADP  (intracellular)
   Genes: PMCN06_0296 or PMCN06_1190

2. L-Aspartate-4-semialdehyde:NADP+ oxidoreductase (phosphorylating), EC 1.2.1.11
   H(+) + 4-phosphonato-L-aspartic acid(2-) + NADPH <=> L-aspartate 4-semialdehyde + NADP(+) + phosphate  (intracellular)
   Genes: PMCN06_1903

3. L-Homoserine:NAD+ oxidoreductase, EC 1.1.1.3
   H(+) + NADH(2-) + L-aspartate 4-semialdehyde <=> L-homoserine zwitterion + NAD(+)  (intracellular)
   Genes: PMCN06_1190

4. L-homoserine:NADP+ oxidoreductase, EC 1.1.1.3
   H(+) + L-aspartate 4-semialdehyde + NADPH <=> L-homoserine zwitterion + NADP(+)  (intracellular)
   Genes: PMCN06_1190

5. Acetyl-CoA:L-homoserine O-acetyltransferase, EC 2.3.1.31
   CoA + O-acetyl-L-homoserine zwitterion <=> acetyl-CoA(4-) + L-homoserine zwitterion  (intracellular)
   Genes: PMCN06_0943

6. acetyl-CoA:L-serine O-acetyltransferase, EC 2.3.1.30
   CoA + O-acetyl-L-serine zwitterion <=> acetyl-CoA(4-) + L-serine  (intracellular)
   Genes: PMCN06_1689

7. L-Serine hydro-lyase, EC 4.3.1.17
   2-aminoacrylic acid + H2O <=> L-serine  (intracellular)
   Genes: PMCN06_1275

8. Methylthioadenosine methylthioribohydrolase, EC 3.2.2.16, 3.2.2.9
   adenine + 5-S-methyl-5-thio-alpha-D-ribofuranose <=> 5'-S-methyl-5'-thioadenosine + H2O  (intracellular)
   Genes: PMCN06_1106

9. L-cystathionine L-homocysteine-lyase (deaminating; pyruvate-forming), EC 4.4.1.8
   H2O + L-cystathionine dizwitterion <=> homocysteine zwitterion + NH4(+) + pyruvate  (intracellular)
   Genes: PMCN06_0864 or PMCN06_1623

10. 5-Methyltetrahydropteroyltri-L-glutamate:L-homocysteine S-methyltransferase, EC 2.1.1.14
   homocysteine zwitterion + 5-methyltetrahydropteroyltri-L-glutamate(4-) <=> tetrahydropteroyltri-L-glutamate(4-) + L-methionine zwitterion  (intracellular)
   Genes: PMCN06_0440

11. ATP:L-methionine S-adenosyltransferase, EC 2.5.1.6
   H2O + ATP + L-methionine zwitterion <=> diphosphate(3-) + S-adenosyl-L-methionine + phosphate  (intracellular)
   Genes: PMCN06_0202

12. S-Adenosyl-L-methionine:L-homocysteine S-methyltransferase, EC 2.1.1.-, 2.1.1.10
   H(+) + S-adenosyl-L-homocysteine + L-methionine zwitterion <=> homocysteine zwitterion + S-adenosyl-L-methionine  (intracellular)
   Genes: PMCN06_0440

13. S-(5-deoxy-D-ribos-5-yl)-L-homocysteine homocysteine-lyase [(4S)-4,5-dihydroxypentan-2,3-dione-forming], EC 4.4.1.21
   homocysteine zwitterion + (S)-4,5-dihydroxypentane-2,3-dione <=> S-(5-deoxy-D-ribos-5-yl)-L-homocysteine zwitterion  (intracellular)
   Genes: PMCN06_0174

14. S-Adenosyl-L-homocysteine homocysteinylribohydrolase, EC 3.2.2.9
   adenine + S-(5-deoxy-D-ribos-5-yl)-L-homocysteine zwitterion <=> S-adenosyl-L-homocysteine + H2O  (intracellular)
   Genes: PMCN06_1106

15. O4-succinyl-L-homoserine:hydrogen sulfide S-(3-amino-3-carboxypropyl)transferase, EC 2.5.1.-, 2.5.1.48, 4.2.99.9
   O-succinyl-L-homoserinate(1-) + hydrogen sulfide <=> homocysteine zwitterion + succinate(2-)  (intracellular)
   Genes: PMCN06_0235

16. O-acetyl-L-homoserine acetate-lyase (L-homocysteine forming), EC 2.5.1.49
   H(+) + thioredoxin + trioxidosulfanidosulfate(1-) + O-acetyl-L-homoserine zwitterion <=> homocysteine zwitterion + thioredoxin disulfide + acetate + HSO(3)(-)  (intracellular)
   Genes: PMCN06_0235 or PMCN06_0800

17. O3-acetyl-L-serine:hydrogen-sulfide 2-amino-2-carboxyethyltransferase, EC 2.5.1.47, 2.5.1.49, 2.5.1.65, 4.2.99.8
   acetate + L-cysteine zwitterion <=> O-acetyl-L-serine zwitterion + hydrogen sulfide  (intracellular)
   Genes: PMCN06_2165

18. L-Cysteine hydrogen-sulfide-lyase (deaminating; pyruvate-forming), EC 4.1.99.1, 4.4.1.1, 4.4.1.8
   H2O + L-cysteine zwitterion <=> H(+) + NH4(+) + pyruvate + hydrogen sulfide  (intracellular)
   Genes: PMCN06_0864 or PMCN06_1623

19. O-acetyl-L-homoserine:hydrogen sulfide S-(3-amino-3-carboxypropyl)transferase, EC 2.5.1.49, 4.2.99.10, 4.2.99.8
   O-acetyl-L-homoserine zwitterion + hydrogen sulfide <=> homocysteine zwitterion + acetate  (intracellular)
   Genes: PMCN06_0800 or PMCN06_0235

20. O-Acetyl-L-homoserine succinate-lyase (adding cysteine), EC 2.5.1.48, 2.5.1.49, 4.2.99.9
   H(+) + acetate + L-cystathionine dizwitterion <=> L-cysteine zwitterion + O-acetyl-L-homoserine zwitterion  (intracellular)
   Genes: PMCN06_0235

21. O-Succinyl-L-homoserine succinate-lyase (adding cysteine), EC 2.5.1.48, 4.2.99.9
   H(+) + succinate(2-) + L-cystathionine dizwitterion <=> L-cysteine zwitterion + O-succinyl-L-homoserinate(1-)  (intracellular)
   Genes: PMCN06_0235

22. O-Succinyl-L-homoserine succinate-lyase (deaminating; 2-oxobutanoate-forming), EC 2.5.1.48, 4.2.99.9
   H(+) + H2O + O-succinyl-L-homoserinate(1-) <=> 2 H(+) + NH4(+) + 2-oxobutanoate + succinate(2-)  (intracellular)
   Genes: PMCN06_0235

23. L-Cystine L-Cysteine-lyase (deaminating), EC 4.4.1.1, 4.4.1.8
   H2O + L-cystine zwitterion <=> NH4(+) + pyruvate + 3-disulfanyl-L-alanine zwitterion  (intracellular)
   Genes: PMCN06_0864 or PMCN06_1623

24. 5-Methyltetrahydrofolate:L-homocysteine S-methyltransferase, EC 2.1.1.13, 2.1.1.14
   L-methionine zwitterion + (6S)-5,6,7,8-tetrahydrofolate <=> homocysteine zwitterion + 5-methyltetrahydrofolate(2-)  (intracellular)
   Genes: PMCN06_0440

25. Trimethylaminoacetate:L-homosysteine S-methyltransferase, EC 2.1.1.5
   homocysteine zwitterion + betaine <=> N,N-dimethylglycine zwitterion + L-methionine zwitterion  (intracellular)
   Genes: PMCN06_0440

Genes: PMCN06_0296, PMCN06_1190, PMCN06_1903, PMCN06_1106, PMCN06_0864, PMCN06_1623, PMCN06_0440, PMCN06_0202, PMCN06_0174, PMCN06_0235, PMCN06_2165, PMCN06_1689, PMCN06_1275, PMCN06_0943, PMCN06_0800

Subsystem: Cysteine and methionine metabolism